Pathway: Phosphotransferase system (PTS) - Vibrio cholerae O1 El Tor FJ147
KEGG pathway vcf02060
Organism: Vibrio cholerae O1 El Tor FJ147 (Prokaryotes > Bacteria > other Gammaproteobacteria > Vibrio)
The steps and any description are KEGG's general ones. This genome's genes are matched to them by orthology.
Class: Environmental Information Processing > Membrane transport

The phosphoenolpyruvate (PEP)-dependent phosphotransferase system (PTS) is a major mechanism used by bacteria for uptake of carbohydrates, particularly hexoses, hexitols, and disaccharides, where the source of energy is from PEP. The PTS consists of two general components, enzyme I (EI) and histidine phosphocarrier protein (HPr), and of membrane-bound sugar specific permeases (enzymes II). Each enzyme II (EII) complex consists of one or two hydrophobic integral membrane domains (domains C and D) and two hydrophilic domains (domains A and B). EII complexes may exist as distinct proteins or as a single multidomain protein. The PTS catalyzes the uptake of carbohydrates and their conversion into their respective phosphoesters during transport. There are four successive phosphoryl transfers in the PTS. Initial autophosphorylation of EI, using PEP as a substrate, is followed by transfer of the phosphoryl group from EI to HPr. EIIA catalyzes the self-phosphoryl transfer from HPr after which the phosphoryl group is transferred to histidine or cysteine residues of EIIB. The sugar is transported through the membrane-bound EIIC and is phosphorylated by the appropriate sugar-specific EIIB.

Interactions and regulation (reference wiring, genes placed by orthology):
- Key: -> activation, -| inhibition, => induced expression, =| repressed expression, --- binding, -+- dissociation, ..> indirect effect, -/- lost interaction, ... state change.
- IR04_10170 [ptsI] -> IR04_10175 [ptsH] (phosphorylation)
- IR04_10175 [ptsH] -> the complex of IR04_10165 [crr] + IR04_15205 [ptsG]; IR04_10310 [nagE]; IR04_10165 [crr]; IR04_02795 [scrA]; the complex of IR04_09905 [treB] + IR04_10165 [crr]; the complex of murP + IR04_10165 [crr]; the complex of IR04_11710 [celB] + IR04_11705 [celA] + IR04_11715 [celC]; IR04_04610 [mtlA]; the complex of IR04_01095 [ulaC] + IR04_01100 [ulaB] (phosphorylation)
- The complex of IR04_10165 [crr] + IR04_15205 [ptsG] is linked to D-Glucose 6-phosphate (relation type not given)
- IR04_10310 [nagE] is linked to N-Acetyl-D-glucosamine 6-phosphate (relation type not given)
- IR04_10165 [crr] is linked to Maltose 6'-phosphate/D-Glucose 6-phosphate (relation type not given)
- IR04_02795 [scrA] is linked to Sucrose 6-phosphate (relation type not given)
- IR04_10165 [crr] is linked to Arbutin 6-phosphate/Salicin 6-phosphate/6-Phospho-beta-D-glucosyl-(1,4)-D-glucose (relation type not given)
- The complex of murP + IR04_10165 [crr] is linked to N-Acetylmuramic acid 6-phosphate (relation type not given)
- The complex of IR04_09905 [treB] + IR04_10165 [crr] is linked to alpha,alpha'-Trehalose 6-phosphate (relation type not given)
- IR04_04610 [mtlA] is linked to D-Mannitol 1-phosphate (relation type not given)
- The complex of IR04_01095 [ulaC] + IR04_01100 [ulaB] is linked to L-Ascorbate 6-phosphate (relation type not given)
- The complex of IR04_11710 [celB] + IR04_11705 [celA] + IR04_11715 [celC] is linked to N,N'-Diacetylchitobiose 6'-phosphate/6-Phospho-beta-D-glucosyl-(1,4)-D-glucose (relation type not given)
- IR04_10170 [ptsI] -> IR04_02150 [fruB]/IR04_10175 [ptsH] (phosphorylation)
- IR04_02150 [fruB]/IR04_10175 [ptsH] -> IR04_02140 [fruA]/IR04_14290 [fruAb]/IR04_14275 [fruB] (phosphorylation)
- D-Glucose is linked to the complex of IR04_10165 [crr] + IR04_15205 [ptsG] (relation type not given)
- fruK is linked to beta-D-Fructose 1,6-bisphosphate (relation type not given)
- N-Acetyl-D-glucosamine is linked to IR04_10310 [nagE] (relation type not given)
- Maltose/D-Glucose is linked to IR04_10165 [crr] (relation type not given)
- IR04_08780 [ptsP] -> IR04_17765 [ptsO] (phosphorylation)
- IR04_17765 [ptsO] -> IR04_14295 [ptsN]/IR04_17755 [ptsN] (phosphorylation)
- Sucrose is linked to IR04_02795 [scrA] (relation type not given)
- Arbutin/Salicin/Cellobiose is linked to IR04_10165 [crr] (relation type not given)
- Nitrogen is linked to IR04_14295 [ptsN]/IR04_17755 [ptsN] (relation type not given)
- alpha,alpha-Trehalose is linked to the complex of IR04_09905 [treB] + IR04_10165 [crr] (relation type not given)
- N-Acetylmuramate is linked to the complex of murP + IR04_10165 [crr] (relation type not given)
- Mannitol is linked to IR04_04610 [mtlA] (relation type not given)
- Ascorbate is linked to the complex of IR04_01095 [ulaC] + IR04_01100 [ulaB] (relation type not given)
- Cellobiose/Chitobiose is linked to the complex of IR04_11710 [celB] + IR04_11705 [celA] + IR04_11715 [celC] (relation type not given)

Genes:
- IR04_10170: phosphoenolpyruvate-protein phosphotransferase [K08483; EC 2.7.3.9]
- IR04_10175: PTS sugar transporter [K02784]
- IR04_10165: PTS system glucose-specific transporter subunit IIA [K02777; EC 2.7.1.-]
- IR04_15205: PTS glucose transporter subunit IIBC [K02779; EC 2.7.1.199]
- IR04_10310: PTS N-acetylmuramic acid transporter subunit IIBC [K02804; EC 2.7.1.193]
- IR04_02795: PTS system trehalose-specific transporter subunits IIBC [K02810; EC 2.7.1.211]
- IR04_09905: PTS system trehalose(maltose)-specific transporter subunits IIBC [K02819; EC 2.7.1.201]
- murP (IR04_05965): PTS system N-acetylmuramic acid transporter subunits IIBC [K11192; EC 2.7.1.192]
- IR04_04610: PTS system mannitol-specific transporter subunit IICBA [K02800; EC 2.7.1.197]
- IR04_11715: molecular chaperone TorD [K02759; EC 2.7.1.196, 2.7.1.205]
- IR04_11705: cytochrome C biogenesis protein CcmE [K02760; EC 2.7.1.196, 2.7.1.205]
- IR04_11710: PTS sugar transporter [K02761]
- IR04_01095: PTS ascorbate-specific transporter subunit IIA [K02821; EC 2.7.1.194]
- IR04_01100: PTS ascorbate-specific subunit IIBC [K02822; EC 2.7.1.194]
- IR04_02150: bifunctional PTS system fructose-specific transporter subunit IIA/HPr protein [K11183; EC 2.7.1.202]
- IR04_02140: PTS fructose transporter subunit IIBC [K02770; EC 2.7.1.202]
- IR04_14290: PTS fructose transporter subunit IIB [K02769; EC 2.7.1.202]
- IR04_14275: PTS fructose transporter subunit IIA [K02768; EC 2.7.1.202]
- fruK (IR04_02145): 1-phosphofructokinase [K00882; EC 2.7.1.56]
- IR04_08780: phosphoenolpyruvate-protein phosphotransferase [K08484; EC 2.7.3.9]
- IR04_17765: phosphate ABC transporter permease [K08485]
- IR04_14295: PTS fructose transporter subunit IIA [K02806; EC 2.7.1.-]
- IR04_17755: PTS sugar transporter [K02806; EC 2.7.1.-]
